Pseudomonas_aeruginosa_T52373_SEED_model (liaochen1988/Source_code_for_Pseudomonas_Metabolomics_Paper): Folate biosynthesis
Organism: Pseudomonas aeruginosa
13 reactions and 13 genes.
The model file names no subsystems; reactions are grouped by the subsystem or pathway that their identifiers have in BiGG, VMH, KEGG or MetaCyc, so a group may be only a fragment of its pathway.

- L-Glutamine + Chorismate <=> L-Glutamate + ADC in the cytosol_0. chorismate:L-glutamine aminotransferase (EC 2.6.1.85), encoded by fig|287.6632.peg.675 or fig|287.6632.peg.675 or fig|287.6632.peg.3408.
- ATP + L-Glutamate + Dihydropteroate => ADP + Phosphate + H+ + Dihydrofolate in the cytosol_0. 7,8-dihydropteroate:L-glutamate ligase (ADP-forming) (EC 6.3.2.12, 6.3.2.17), encoded by fig|287.6632.peg.1891 and fig|287.6632.peg.1891.
- ATP + L-Glutamate + Tetrahydrofolate => ADP + Phosphate + H+ + THF-L-glutamate in the cytosol_0. Tetrahydrofolate:L-glutamate gamma-ligase (ADP-forming) (EC 6.3.2.17), encoded by fig|287.6632.peg.1891 and fig|287.6632.peg.1891.
- ADC => Pyruvate + H+ + ABEE in the cytosol_0. 4-amino-4-deoxychorismate pyruvate-lyase (EC 4.1.3.38), encoded by fig|287.6632.peg.2045.
- ABEE + 2-Amino-4-hydroxy-6-hydroxymethyl-7-8-dihydropteridinediphosphate => PPi + H+ + Dihydropteroate in the cytosol_0. 2 amino 4 hydroxy 6 hydroxymethyl 7 8 dihydropteridine diphosphate 4 aminobenzoate 2 amino 4 hydroxydihydropteridine 6 methenyltransferase (EC 2.5.1.15), encoded by fig|287.6632.peg.5066 or fig|287.6632.peg.1841.
- ABEE + 6-hydroxymethyl dihydropterin <=> H2O + Dihydropteroate in the cytosol_0. 2 amino 4 hydroxy 6 hydroxymethyl 7 8 dihydropteridine 4 aminobenzoate 2 amino 4 hydroxydihydropteridine 6 methenyltransferase (EC 2.5.1.15), encoded by fig|287.6632.peg.5066 or fig|287.6632.peg.1841.
- H2O + GTP => Formamidopyrimidine nucleoside triphosphate in the cytosol_0. GTP 8 9 hydrolase (EC 3.5.4.16), encoded by (fig|287.6632.peg.1552 or fig|287.6632.peg.3495) or fig|287.6632.peg.5892.
- H2O + Formamidopyrimidine nucleoside triphosphate <=> Formate + H+ + 2,5-Diaminopyrimidine nucleoside triphosphate in the cytosol_0. formamidopyrimidine nucleoside triphosphate amidohydrolase (EC 3.5.4.16), encoded by (fig|287.6632.peg.3495 or fig|287.6632.peg.1552) or fig|287.6632.peg.5892.
- 2,5-Diaminopyrimidine nucleoside triphosphate <=> 2,5-Diamino-6-(5'-triphosphoryl-3',4'-trihydroxy-2'-oxopentyl)- amino-4-oxopyrimidine in the cytosol_0. 2 5 Diaminopyrimidine nucleoside triphosphate mutase (EC 3.5.4.16), encoded by (fig|287.6632.peg.1552 or fig|287.6632.peg.3495) or fig|287.6632.peg.5892.
- 2,5-Diamino-6-(5'-triphosphoryl-3',4'-trihydroxy-2'-oxopentyl)- amino-4-oxopyrimidine => H2O + 7,8-Dihydroneopterin 3'-triphosphate in the cytosol_0. 2 Amino 4 hydroxy 6 erythro 1 2 3 trihydroxypropyl dihydropteridine triphosphate hydrolase (EC 3.5.4.16), encoded by (fig|287.6632.peg.1552 or fig|287.6632.peg.3495) or fig|287.6632.peg.5892.
- 3 H2O + 7,8-Dihydroneopterin 3'-triphosphate => 3 Phosphate + 3 H+ + Dihydroneopterin in the cytosol_0. 2 Amino 4 hydroxy 6 erythro 1 2 3 trihydroxypropyl dihydropteridine triphosphate phosphohydrolase alkaline optimum (EC 3.1.3.1), encoded by fig|287.6632.peg.1704.
- Dihydroneopterin <=> Glycolaldehyde + 6-hydroxymethyl dihydropterin in the cytosol_0. 2 amino 4 hydroxy 6 D erythro 1 2 3 trihydroxypropyl 7 8 dihydropteridine glycolaldehyde lyase (EC 4.1.2.25), encoded by fig|287.6632.peg.624.
- ATP + 6-hydroxymethyl dihydropterin <=> AMP + H+ + 2-Amino-4-hydroxy-6-hydroxymethyl-7-8-dihydropteridinediphosphate in the cytosol_0. ATP 2 amino 4 hydroxy 6 hydroxymethyl 7 8 dihydropteridine 6 pyrophosphotransferase (EC 2.7.6.3), encoded by fig|287.6632.peg.625 or fig|287.6632.peg.5044.

Genes: fig|287.6632.peg.5066, fig|287.6632.peg.1841, fig|287.6632.peg.624, fig|287.6632.peg.1552, fig|287.6632.peg.3495, fig|287.6632.peg.5892, fig|287.6632.peg.625, fig|287.6632.peg.5044, fig|287.6632.peg.1704, fig|287.6632.peg.2045, fig|287.6632.peg.675, fig|287.6632.peg.3408, fig|287.6632.peg.1891